Organism: Mus musculus
Category: Metabolite Pathway / Metabolic
Propagated by homology from PW040945

Reactions among these elements
1. Dihydroxyacetone phosphate + NADH => Glycerol 3-phosphate + NAD; catalysed by Glycerol-3-phosphate dehydrogenase [NAD(+)], cytoplasmic (Gpd1)
2. Isoeicosanoyl-CoA + Glycerol 3-phosphate => Coenzyme A + LysoPA(i-20:0/0:0); catalysed by Glycerol-3-phosphate acyltransferase (Gpam)
3. LysoPA(i-20:0/0:0) + Stearoyl-CoA => Coenzyme A + PA(i-20:0/18:0); catalysed by 1-Acyl-sn-glycerol-3-phosphate acyltransferase (Agpat2)
4. PA(i-20:0/18:0) + Water => DG(i-20:0/18:0/0:0) + Phosphate; catalysed by Phosphatidate phosphatase (Lpin1)
5. DG(i-20:0/18:0/0:0) + Lauroyl-CoA => TG(i-20:0/18:0/12:0) + Coenzyme A; catalysed by Diacylglycerol O-acyltransferase

Proteins
Glycerol-3-phosphate dehydrogenase [NAD(+)], cytoplasmic (Gpd1, P13707)

Metabolites
Coenzyme A; DG(i-20:0/18:0/0:0); Dihydroxyacetone phosphate; Glycerol 3-phosphate; Hydrogen Ion; Isoeicosanoyl-CoA; Lauroyl-CoA; LysoPA(i-20:0/0:0); NAD; NADH; PA(i-20:0/18:0); Phosphate; Stearoyl-CoA; TG(i-20:0/18:0/12:0); Water

Description
A triglyceride (TG, triacylglycerol, TAG, or triacylglyceride) is an ester derived from glycerol and three fatty acids. Triglycerides are the main constituents of body fat in humans and other animals, as well as vegetable fat. They are also present in the blood to enable the bidirectional transference of adipose fat and blood glucose from the liver, and are a major component of human skin oils. (Wikipedia) De novo biosynthesis of triglycerides is also known as the phosphatidic acid pathway, and it is mainly associated with the liver and adipose tissue. All membrane-localized enzymes are coloured dark green in the image. First, dihydroxyacetone phosphate (or glycerone phosphate) from glycolysis is used by the cytosolic enzyme glycerol-3-phosphate dehydrogenase [NAD(+)] to synthesize sn-glycerol 3-phosphate. Second, the mitochondrial outer membrane enzyme glycerol-3-phosphate acyltransferase esterifies an acyl-group to the sn-1 position of sn-glycerol 3-phosphate to form 1-acyl-sn-glycerol 3-phosphate (lysophosphatidic acid or LPA). The next three steps are localized to the endoplasmic reticulum membrane. The enzyme 1-acyl-sn-glycerol-3-phosphate acyltransferase converts LPA into phosphatidic acid (1,2-diacyl-sn-glycerol 3-phosphate) by esterifying an acyl-group to the sn-2 position of the glycerol backbone. Next, magnesium-dependent phosphatidate phosphatase catalyzes the conversion of phosphatidic acid into diacylglycerol. Last, the enzyme diacylglycerol O-acyltransferase synthesizes triacylglycerol from diacylglycerol and a fatty acyl-CoA.

References
PMID 3027100, PMID 3755721, PMID 3015943, PMID 1721057, PMID 16682971, PMID 16141072, PMID 9299423, PMID 14656967, PMID 15367102, PMID 11792863, PMID 11138012, PMID 9789033

Pathway: De Novo Triacylglycerol Biosynthesis TG(i-20:0/18:0/12:0) (SMP0147569, PW149238)